Aromatic Acid Breakdown in Bacteroides salyersiae WAL 10018 DSM 18765 JCM 12988
Subsystem of EMBL GEMs Bacteroides salyersiae WAL 10018 DSM 18765 JCM 12988, a genome-scale metabolic model of Bacteroides salyersiae WAL 10018 DSM 18765 JCM 12988. It holds 3 reactions and 1 gene.
The model file names no subsystems; reactions are grouped by the subsystem or pathway that their identifiers have in BiGG, VMH, KEGG or MetaCyc, so a group may be only a fragment of its pathway.

reaction | equation | compartment | EC | gene rule | PMID
HPA permease | H+ [periplasm] + 3 Hydroxyphenylacetic acid [periplasm] → H+ [cytosol] + 3 Hydroxyphenylacetic acid [cytosol] | several | - | - | -
HPA monooxygenase | H+ + NADH + O2 + 3 Hydroxyphenylacetic acid → H2O + NAD+ + 3-4-Dihydroxyphenylacetate | cytosol | 1.14.14.9 | - | -
Phenylacetic acid transport via outer membrane porin | Phenylacetic acid [extracellular space] ⇌ Phenylacetic acid [periplasm] | several | - | RB604_RS15150 | -